Gut microbiome atlas model msp_1355: genome-scale metabolic model of Ruminococcaceae bacterium UBA6353 (metagenomic species pangenome msp_1355)
An automatically built model of a metagenomic species pangenome from the Human Gut Microbiome Atlas. It has no gene rules.

The model has 1154 reactions, 1189 metabolites and 0 genes. Metabolites by compartment: cytosol 1053, boundary 135, extracellularC 1.
The model file names no subsystems; reactions are grouped by the subsystem or pathway that their identifiers have in BiGG, VMH, KEGG or MetaCyc, so a group may be only a fragment of its pathway.

Subsystems (reactions, genes):
- Reactions with no subsystem: 329, 0
- Transport: 146, 0
- Exchange and demand reactions: 128, 0
- Purine metabolism: 50, 0
- Pyrimidine metabolism: 32, 0
- Glycine, serine and threonine metabolism: 19, 0
- Galactose metabolism: 18, 0
- Aminoacyl-tRNA biosynthesis: 18, 0
- Porphyrin and chlorophyll metabolism: 17, 0
- Glycolysis / Gluconeogenesis: 16, 0
- One carbon pool by folate: 16, 0
- Pentose and glucuronate interconversions: 15, 0
- Starch and sucrose metabolism: 13, 0
- Alanine, aspartate and glutamate metabolism: 13, 0
- Cysteine and methionine metabolism: 13, 0
- Lysine biosynthesis: 13, 0
- Terpenoid backbone biosynthesis: 13, 0
- Amino sugar and nucleotide sugar metabolism: 11, 0
- Nicotinate and nicotinamide metabolism: 11, 0
- Arginine and proline metabolism: 11, 0
- Phenylalanine, tyrosine and tryptophan biosynthesis: 11, 0
- Glycerolipid metabolism: 11, 0
- Fatty Acid Degradation: 10, 0
- Fatty acid biosynthesis: 9, 0
- Pentose phosphate pathway: 9, 0
- Peptidoglycan biosynthesis: 9, 0
- Pantothenate and CoA biosynthesis: 8, 0
- Thiamine metabolism: 8, 0
- Glycerophospholipid metabolism: 8, 0
- Drug metabolism - other enzymes: 7, 0
- Pyruvate metabolism: 6, 0
- Streptomycin biosynthesis: 6, 0
- Glyoxylate and dicarboxylate metabolism: 6, 0
- Valine, leucine and isoleucine biosynthesis: 6, 0
- Butanoate metabolism: 6, 0
- Sphingolipid metabolism: 6, 0
- Propanoate metabolism: 5, 0
- Valine, leucine and isoleucine degradation: 5, 0
- Riboflavin metabolism: 4, 0
- Fructose and mannose metabolism: 4, 0
- Primary bile acid biosynthesis: 4, 0
- Ubiquinone and other terpenoid-quinone biosynthesis: 4, 0
- Nitrogen metabolism: 3, 0
- Vitamin B6 metabolism: 3, 0
- D-Glutamine and D-glutamate metabolism: 3, 0
- Citrate cycle (TCA cycle): 3, 0
- Glutathione metabolism: 3, 0
- Sulfur metabolism: 3, 0
- Carbon fixation in photosynthetic organisms: 3, 0
- Inositol phosphate metabolism: 3, 0
- Histidine metabolism: 3, 0
- alpha-Linolenic acid metabolism: 3, 0
- Taurine and hypotaurine metabolism: 2, 0
- D-Alanine metabolism: 2, 0
- Synthesis and degradation of ketone bodies: 2, 0
- Methane metabolism: 2, 0
- Biotin metabolism: 2, 0
- L-idonate degradation: 2, 0
- Phenylalanine metabolism: 2, 0
- Cyanoamino acid metabolism: 2, 0
- Phosphonate and phosphinate metabolism: 2, 0
- Polyketide sugar unit biosynthesis: 2, 0
- Aminobenzoate degradation: 2, 0
- Lipopolysaccharide biosynthesis: 2, 0
- Selenocompound metabolism: 2, 0
- Biosynthesis of ansamycins: 2, 0
- Naphthalene degradation: 2, 0
- Chloroalkane and chloroalkene degradation: 2, 0
- pyruvate fermentation to acetate and lactate I: 1, 0
- superoxide radicals degradation: 1, 0
- beta-Alanine metabolism: 1, 0
- succinoglycan biosynthesis: 1, 0
- sedoheptulose bisphosphate bypass: 1, 0
- L-lysine biosynthesis I: 1, 0
- glycocholate metabolism (bacteria): 1, 0
- Benzoate degradation: 1, 0
- methylglyoxal degradation VI: 1, 0
- Tryptophan metabolism: 1, 0
- Lysine degradation: 1, 0
- superpathway of seleno-compound metabolism: 1, 0
- D-Arginine and D-ornithine metabolism: 1, 0
- enterobacterial common antigen biosynthesis: 1, 0
- Folate biosynthesis: 1, 0
- lactose degradation II: 1, 0
- Tyrosine metabolism: 1, 0
- Phenylpropanoid biosynthesis: 1, 0
- Polycyclic aromatic hydrocarbon degradation: 1, 0
- Styrene degradation: 1, 0
- Caprolactam degradation: 1, 0
- Metabolism of xenobiotics by cytochrome P450: 1, 0
- hydrogen oxidation II (aerobic, NAD): 1, 0
- N-Glycan biosynthesis: 1, 0
- S-adenosyl-L-methionine cycle I: 1, 0
- Ether lipid metabolism: 1, 0
- Glycosphingolipid biosynthesis - ganglio series: 1, 0
- hydrogen oxidation III (anaerobic, NADP): 1, 0
- UREA CYCLE: 1, 0
- vancomycin resistance I: 1, 0
- Ascorbate and aldarate metabolism: 1, 0
- Biosynthesis of unsaturated fatty acids: 1, 0
- Lipoic acid metabolism: 1, 0
- spermine and spermidine degradation I: 1, 0
- superpathway of phospholipid biosynthesis I (bacteria): 1, 0
- Flavone and flavonol biosynthesis: 1, 0
- ATP biosynthesis: 1, 0
- L-leucine degradation I: 1, 0

Biomass reaction Biomass_Bacteria: 54.613 H2O + 59.98 ATP + 0.001787 NAD + 4.5e-05 NADH + 0.000335 NADPH + 0.000112 NADP + 0.000168 CoA + 0.01128 NH3 + 0.000223 FAD + 0.000223 Pyridoxal phosphate + 0.000223 S-Adenosyl-L-methionine + 0.000279 Acetyl-CoA + 0.2557 L-Glutamate + 0.000223 Heme + 0.003008 Mn2+ + 0.5953 Glycine + 0.003008 Zn2+ + 0.4991 L-Alanine + 0.2091 GTP + 0.3334 L-Lysine + 0.2342 L-Aspartate + 0.000223 GSH + 0.00376 Sulfate + 0.2874 L-Arginine + 0.1298 CTP + 0.2557 L-Glutamine + 0.2097 L-Serine + 0.000223 TPP + 0.003008 Cu2+ + 0.1493 L-Methionine + 0.1401 UTP + 0.004512 Ca2+ + 0.05523 L-Tryptophan + 0.18 L-Phenylalanine + 0.134 L-Tyrosine + 3.1e-05 Malonyl-CoA + 9.8e-05 Succinyl-CoA + 0.08899 L-Cysteine + 0.000223 Tetrahydrofolate + 0.004512 Cl- + 0.4378 L-Leucine + 0.02481 dATP + 0.03327 Putrescine + 0.0921 L-Histidine + 0.000223 5-10-Methylenetetrahydrofolate + 0.2148 L-Proline + 0.2342 L-Asparagine + 0.003008 Co2+ + 0.4119 L-Valine + 0.2465 L-Threonine + 0.000223 10-Formyltetrahydrofolate + 0.000223 Chorismate + 0.000223 Riboflavin + 0.02561 dGTP + 0.007519 Mg + 0.006744 Spermidine + 0.2823 L-Isoleucine + 0.000223 5-Methyltetrahydrofolate + 0.02561 dCTP + 0.02481 TTP + 0.000223 Siroheme + 5.5e-05 Bactoprenyl diphosphate + 0.006767 Fe2+ + 0.006767 fe3 + 0.001345 two linked disacharide tripeptide murein units (uncrosslinked, middle of chain) + 0.000605 two disacharide linked murein units, tripeptide crosslinked tetrapeptide (A2pm->D-ala) (middle of chain) + 0.005381 two linked disacharide tetrapeptide murein units (uncrosslinked, middle of chain) + 0.005448 two disacharide linked murein units, tetrapeptide corsslinked tetrapeptide (A2pm->D-ala) (middle of chain) + 0.000673 three disacharide linked murein units (tetrapeptide crosslinked tetrapeptide (A2pm->D-ala) & tetrapeptide corsslinked tetrapeptide (A2pm->D-ala)) (middle of chain) => 59.81 ADP + 58.8062 Phosphate + 0.7498 PPi + 59.81 H+ + Biomass